Fatty Acid Degradation in Blautia coccoides == Blautia producta (metagenomic species pangenome msp_0180)
Subsystem of Gut microbiome atlas model msp_0180, a genome-scale metabolic model of Blautia coccoides == Blautia producta (metagenomic species pangenome msp_0180). It holds 6 reactions.
The model file names no subsystems; reactions are grouped by the subsystem or pathway that their identifiers have in BiGG, VMH, KEGG or MetaCyc, so a group may be only a fragment of its pathway.

reaction | equation | compartment | EC | gene rule | PMID
Acetyl-CoA:acetyl-CoA C-acetyltransferase | CoA + Acetoacetyl-CoA => 2 Acetyl-CoA | cytosol | 2.3.1.16, 2.3.1.9 | - | -
(S)-3-Hydroxybutanoyl-CoA hydro-lyase | (S)-3-Hydroxybutyryl-CoA <=> H2O + Crotonyl-CoA | cytosol | 4.2.1.17 | - | -
Butanoyl-CoA:oxygen 2-oxidoreductase | Crotonyl-CoA + FADH2 => FAD + Butyryl-CoA | cytosol | 1.3.3.6, 1.3.99.2, 1.3.99.3, 1.3.99.- | - | -
Hexanoyl-CoA:(acceptor) 2,3-oxidoreductase | FADH2 + (2E)-Hexenoyl-CoA => FAD + Hexanoyl-CoA | cytosol | 1.3.3.6, 1.3.99.2, 1.3.99.3, 1.3.99.13, 1.3.99.- | - | -
primary_alcohol:NAD+ oxidoreductase | NADH + H+ + RCHO => NAD + 1-Alcohol | cytosol | 1.1.1.1, 1.1.1.71 | - | -
Rubredoxin:NAD+ oxidoreductase | NAD + Reduced rubredoxin <=> NADH + H+ + Oxidized rubredoxin | cytosol | 1.18.1.1, 1.18.1.4 | - | -